One subsystem of Path2Models BMID000000140291, a genome-scale metabolic model of Bacillus cereus (strain ATCC 14579 / DSM 31): 1 reaction and 6 genes.
The model assigns no subsystems; reactions are grouped by the KEGG pathway of their KEGG reaction, so a group may be only a fragment of its pathway. Arrows are two-way because the pipeline did not curate directions.

reaction | equation | compartment | EC | gene rule | PMID
Acetyl-CoA:carbon-dioxide ligase (ADP-forming) | H(+) + malonyl-CoA(5-) + ADP + phosphate <=> acetyl-CoA(4-) + ATP + bicarbonate | intracellular | 6.4.1.2 | BC2484 or BC2485 or BC4183 or BC4184 or BC4601 or BC4602 | -

Genes: BC2484, BC2485, BC4183, BC4184, BC4601, BC4602

Subsystem: Tetracycline biosynthesis